Alanine, aspartate and glutamate metabolism in an organism or community that the file does not name
Subsystem of GCF_964241105.1 (pascalaldo/bigg_models_data), a genome-scale metabolic model of an organism or community that the file does not name. It holds 3 reactions and 1 gene.
The model file names no subsystems; reactions are grouped by the subsystem or pathway that their identifiers have in BiGG, VMH, KEGG or MetaCyc, so a group may be only a fragment of its pathway.

1. 3-Aminopropanoate 2-oxoglutarate aminotransferase
   2-Oxoglutarate + Beta-Alanine ⇌ L-Glutamate + Malonate semialdehyde  (cytosol)

2. MSADC
   H+ + Malonate semialdehyde ⇌ Acetaldehyde + CO2  (cytosol)

3. Serine-pyruvate aminotransferase, EC 2.6.1.51
   Pyruvate + L-Serine → L-Alanine + Hydroxypyruvate  (cytosol)
   Genes: CLOINNGCF_964241105_09090